iAP1008 (ZenglerLab/AspergillusGEM): Transport Peroxisomal
Organism: an organism or community that the file does not name
50 reactions and 15 genes.

reaction | equation | compartment | EC | gene rule | PMID
3  4 hydroxyphenyl pyruvate peroxisomal transport via proton symport | 3-(4-Hydroxyphenyl)pyruvate [_c] + H+ [_c] <-> 3-(4-Hydroxyphenyl)pyruvate [_x] + H+ [_x] | several | - | - | -
4 hydroxy 2 oxoglutarate peroxisomal transport via diffusion | 4 Hydroxy 2 oxoglutarate [_c] <-> 4 Hydroxy 2 oxoglutarate [_x] | several | - | - | -
Acetylcarnitine transport out of peroxisome | O Acetylcarnitine [_x] -> O Acetylcarnitine [_c] | several | - | - | -
Acetate transport  peroxisomal | Acetate [_c] <-> Acetate [_x] | several | - | - | -
AKG transporter  peroxisome | 2-Oxoglutarate [_c] <-> 2-Oxoglutarate [_x] | several | - | - | -
Aspartate glutamate peroxisomal shuttle | L-Aspartate [_c] + L-Glutamate [_x] <-> L-Glutamate [_c] + L-Aspartate [_x] | several | - | - | -
AMPATP transporter  peroxisomal | ATP [_c] + AMP [_x] + H+ [_x] -> AMP [_c] + H+ [_c] + ATP [_x] | several | - | APT_618 | -
ADPATP transporter  peroxisomal | ATP [_c] + ADP [_x] + H+ [_x] -> ADP [_c] + H+ [_c] + ATP [_x] | several | - | APT_618 | -
CO2 peroxisomal transport | CO2 [_c] <-> CO2 [_x] | several | - | - | -
Carnitine acetylcarnitine carrier  peroxisomal | L-Carnitine [_c] + O Acetylcarnitine [_x] -> O Acetylcarnitine [_c] + L-Carnitine [_x] | several | - | - | -
Carnitine transport into peroxsiome | L-Carnitine [_c] -> L-Carnitine [_x] | several | - | - | -
Cystathione peroxisomal transport | L-Cystathionine [_c] <-> L-Cystathionine [_x] | several | - | - | -
L erythro 4 hydroxyglutamate peroxisomal transport via diffusion | L erythro 4 Hydroxyglutamate [_c] <-> L erythro 4 Hydroxyglutamate [_x] | several | - | - | -
Fatty acid peroxisomal transport | Decanoate (n-C10:0) [_c] -> Decanoate (n-C10:0) [_x] | several | - | - | -
Fatty acid peroxisomal transport | Dodecanoate (n-C12:0) [_c] -> Dodecanoate (n-C12:0) [_x] | several | - | - | -
Fatty acid peroxisomal transport via ABC system | Tetradecanoyl-CoA (n-C14:0CoA) [_c] + ATP [_x] + H2O [_x] -> ADP [_x] + H+ [_x] + Phosphate [_x] + Tetradecanoyl-CoA (n-C14:0CoA) [_x] | several | - | APT_3753 or APT_10211 | -
Fatty acid peroxisomal transport | Tetradecanoate (n-C14:0) [_c] -> Tetradecanoate (n-C14:0) [_x] | several | - | - | -
Fatty acid peroxisomal transport via ABC system | Tetradecenoyl-CoA (n-C14:1CoA) [_c] + ATP [_x] + H2O [_x] -> ADP [_x] + H+ [_x] + Phosphate [_x] + Tetradecenoyl-CoA (n-C14:1CoA) [_x] | several | - | APT_3753 or APT_10211 | -
Fatty acid peroxisomal transport | Tetradecenoate (n-C14:1) [_c] -> Tetradecenoate (n-C14:1) [_x] | several | - | - | -
Fatty acyl CoA peroxisomal transport via ABC system | Palmitoyl-CoA (n-C16:0CoA) [_c] + ATP [_x] + H2O [_x] -> ADP [_x] + H+ [_x] + Phosphate [_x] + Palmitoyl-CoA (n-C16:0CoA) [_x] | several | - | APT_3753 or APT_10211 | -
Fatty acid peroxisomal transport | Hexadecanoate (n-C16:0) [_c] -> Hexadecanoate (n-C16:0) [_x] | several | - | - | -
Fatty acyl CoA peroxisomal transport via ABC system | Hexadecenoyl-CoA (n-C16:1CoA) [_c] + ATP [_x] + H2O [_x] -> ADP [_x] + H+ [_x] + Hexadecenoyl-CoA (n-C16:1CoA) [_x] + Phosphate [_x] | several | - | APT_3753 or APT_10211 | -
Fatty acid peroxisomal transport | Hexadecenoate (n-C16:1) [_c] -> Hexadecenoate (n-C16:1) [_x] | several | - | - | -
Fatty acyl CoA transport via ABC system | Stearoyl-CoA (n-C18:0CoA) [_c] + ATP [_x] + H2O [_x] -> ADP [_x] + H+ [_x] + Phosphate [_x] + Stearoyl-CoA (n-C18:0CoA) [_x] | several | - | APT_3753 or APT_10211 | -
Fatty acyl CoA peroxisomal transport via ABC system | Octadecenoyl-CoA (n-C18:1CoA) [_c] + ATP [_x] + H2O [_x] -> ADP [_x] + H+ [_x] + Octadecenoyl-CoA (n-C18:1CoA) [_x] + Phosphate [_x] | several | - | APT_3753 or APT_10211 | -
Fatty acyl CoA peroxisomal transport via ABC system | Octadecynoyl CoA n C182CoA [_c] + ATP [_x] + H2O [_x] -> ADP [_x] + H+ [_x] + Phosphate [_x] + Octadecynoyl CoA n C182CoA [_x] | several | - | APT_3753 or APT_10211 | -
Fatty acid peroxisomal transport | Tetracosanoate n C240 [_c] -> Tetracosanoate n C240 [_x] | several | - | APT_5448 or APT_2376 or APT_6502 | -
Fatty acid peroxisomal transport | Hexacosanoate n C260 [_c] -> Hexacosanoate n C260 [_x] | several | - | APT_5448 or APT_2376 or APT_6502 | -
Fatty acid peroxisomal transport | Octanoate (n-C8:0) [_c] -> Octanoate (n-C8:0) [_x] | several | - | - | -
Glyoxylate transport  peroxisomal | Glyoxylate [_c] <-> Glyoxylate [_x] | several | - | - | -
H2O transport  peroxisomal | H2O [_c] <-> H2O [_x] | several | - | APT_9725 | -
Homocysteine peroxisomal transport via proton symport | H+ [_c] + L-Homocysteine [_c] <-> H+ [_x] + L-Homocysteine [_x] | several | - | - | -
Fatty acid intracellular transport | Hexacosanoyl CoA n C260CoA [_c] <-> Hexacosanoyl CoA n C260CoA [_x] | several | - | - | -
Ammonia peroxisomal transport | Ammonium [_c] <-> Ammonium [_x] | several | - | APT_1643 or APT_1966 or APT_6872 or APT_3410 or APT_6703 | -
NMN peroxisomal transport via proton symport | H+ [_c] + NMN [_c] <-> H+ [_x] + NMN [_x] | several | - | - | -
Phosphate peroxisomal transport via proton symport | H+ [_c] + Phosphate [_c] <-> H+ [_x] + Phosphate [_x] | several | - | - | -
Pyruvate peroxisomal transport via proton symport | H+ [_c] + Pyruvate [_c] <-> H+ [_x] + Pyruvate [_x] | several | - | APT_10933 or APT_8971 | -
Oxidized thioredoxin peroxisomal transport via diffusion | Oxidized thioredoxin [_c] <-> Oxidized thioredoxin [_x] | several | - | - | -
Reduced thioredoxin peroxisomal transport via diffusion | Reduced thioredoxin [_c] <-> Reduced thioredoxin [_x] | several | - | - | -
Fatty acid intracellular transport | Tetracosanoyl CoA n C240CoA [_c] <-> Tetracosanoyl CoA n C240CoA [_x] | several | - | - | -
Tyrosine peroxisomal transport via proton symport | H+ [_c] + L-Tyrosine [_c] <-> H+ [_x] + L-Tyrosine [_x] | several | - | - | -
Acetyl-CoA:CoA antiporter, glyoxysomal | Acetyl-CoA [_c] + CoA [_x] <-> CoA [_c] + Acetyl-CoA [_x] | several | - | APT_5414 | -
formate transport out via proton symport, glyoxysomal | H+ [_x] + Formate [_x] -> Formate [_c] + H+ [_c] | several | - | - | -
Alanine racemase | L-Alanine <-> D-Alanine | _c | 5.1.1.1 | - | -
Transport of Glycolate | Glycolate [_c] <-> Glycolate [_x] | several | - | - | -
D-aspartate transport, peroxisomal | D-aspartate (asp__D_x) <-> D-aspartate (asp__D_c) | _x | - | - | -
D-aspartate oxidase, peroxisomal | H2O + O2 + D-aspartate -> Hydrogen peroxide + Ammonium + Oxaloacetate | _x | 1.4.3.1, 1.4.3.15 | - | -
Malateoxaloacetate shuttle | Oxaloacetate [_c] + L-Malate [_x] <-> L-Malate [_c] + Oxaloacetate [_x] | several | - | - | -
Citratemalate antiport into peroxisome | L-Malate [_c] + Citrate [_x] <-> Citrate [_c] + L-Malate [_x] | several | - | - | -
Citrateisocitrate antiport into peroxisome | Citrate [_c] + Isocitrate [_x] <-> Isocitrate [_c] + Citrate [_x] | several | - | - | -

Genes: APT_618, APT_3753, APT_10211, APT_5448, APT_2376, APT_6502, APT_9725, APT_1643, APT_1966, APT_6872, APT_3410, APT_6703, APT_10933, APT_8971, APT_5414